Water-water cycle in an organism or community that the file does not name (part 133 of 206)
Subsystem of Model Exported from COBRA Toolbox (emilpaulitz/PCM), a genome-scale metabolic model of an organism or community that the file does not name. It holds 4779 reactions and 70 genes.

3071. photosystem II, EC 1.10.3.9
   2 H2O, water [chloroplast] + 4 H+, proton [chloroplast] + 4 Photon [chloroplast] + 2 Plastoquinone-9 [chloroplast] + 0.00847227 prot_G00024 [chloroplast] + 0.00585607 prot_G00137 [chloroplast] + 0.00852701 prot_G00232 [chloroplast] + 0.0043989 prot_G00284 [chloroplast] + 0.00411388 prot_G00503 [chloroplast] + 0.00354605 prot_G00579 [chloroplast] + 0.0105973 prot_G00800 [chloroplast] + 0.00334461 prot_G00816 [chloroplast] + 0.00747528 prot_G01199 [chloroplast] + 0.0162694 prot_G01576 [chloroplast] + 0.0266649 prot_G01619 [chloroplast] + 0.0033811 prot_G01664 [chloroplast] + 0.0118793 prot_G01761 [chloroplast] + 0.0144323 prot_P56761 [chloroplast] + 0.00342562 prot_P56779 [chloroplast] + 0.00150243 prot_P56781 [chloroplast] + 0.0025454 prot_P56782 [chloroplast] + 0.00239724 prot_P56790 [chloroplast] + 0.00163125 prot_P60129 [chloroplast] + 0.00139477 prot_P61839 [chloroplast] + 0.00161446 prot_P62095 [chloroplast] + 0.00152104 prot_P62100 [chloroplast] + 0.00138054 prot_P62109 [chloroplast] + 0.00172321 prot_P62113 [chloroplast] => O2, oxygen [chloroplast] + 4 H+, proton [thylakoidLumen] + 2 Plastoquinol-9 [chloroplast]
   Genes: ATTanz_1_CG10500 and ATTanz_1_CG10730 and ATTanz_1_CG11260 and ATTanz_1_CG12230 and ATTanz_1_1G15490 and ATTanz_1_1G42390 and ATTanz_1_1G59910 and ATTanz_1_1G70640 and ATTanz_1_2G14190 and ATTanz_1_2G29960 and ATTanz_1_3G30260 and ATTanz_1_3G46540 and ATTanz_1_4G14150 and AtCg00070 and AtCg00080 and AtCg00220 and AtCg00270 and AtCg00300 and AtCg00550 and AtCg00560 and AtCg00570 and AtCg00580 and AtCg00690 and AtCg00700

3072. photosystem II, EC 1.10.3.9
   2 H2O, water [chloroplast] + 4 H+, proton [chloroplast] + 4 Photon [chloroplast] + 2 Plastoquinone-9 [chloroplast] + 0.00847227 prot_G00024 [chloroplast] + 0.00585607 prot_G00137 [chloroplast] + 0.00852701 prot_G00232 [chloroplast] + 0.0043989 prot_G00284 [chloroplast] + 0.00411388 prot_G00503 [chloroplast] + 0.00354605 prot_G00579 [chloroplast] + 0.0105973 prot_G00800 [chloroplast] + 0.00334461 prot_G00816 [chloroplast] + 0.00747528 prot_G01199 [chloroplast] + 0.0162694 prot_G01576 [chloroplast] + 0.0266649 prot_G01696 [chloroplast] + 0.0033811 prot_G01740 [chloroplast] + 0.0118793 prot_G01761 [chloroplast] + 0.0144323 prot_P56761 [chloroplast] + 0.00342562 prot_P56779 [chloroplast] + 0.00150243 prot_P56781 [chloroplast] + 0.0025454 prot_P56782 [chloroplast] + 0.00239724 prot_P56790 [chloroplast] + 0.00163125 prot_P60129 [chloroplast] + 0.00139477 prot_P61839 [chloroplast] + 0.00161446 prot_P62095 [chloroplast] + 0.00152104 prot_P62100 [chloroplast] + 0.00138054 prot_P62109 [chloroplast] + 0.00172321 prot_P62113 [chloroplast] => O2, oxygen [chloroplast] + 4 H+, proton [thylakoidLumen] + 2 Plastoquinol-9 [chloroplast]
   Genes: ATTanz_1_CG10590 and ATTanz_1_CG10730 and ATTanz_1_CG11160 and ATTanz_1_CG12230 and ATTanz_1_1G15490 and ATTanz_1_1G42390 and ATTanz_1_1G59910 and ATTanz_1_1G70640 and ATTanz_1_2G14190 and ATTanz_1_2G29960 and ATTanz_1_3G30260 and ATTanz_1_3G46540 and ATTanz_1_4G14150 and AtCg00070 and AtCg00080 and AtCg00220 and AtCg00270 and AtCg00300 and AtCg00550 and AtCg00560 and AtCg00570 and AtCg00580 and AtCg00690 and AtCg00700

3073. photosystem II, EC 1.10.3.9
   2 H2O, water [chloroplast] + 4 H+, proton [chloroplast] + 4 Photon [chloroplast] + 2 Plastoquinone-9 [chloroplast] + 0.00847227 prot_G00024 [chloroplast] + 0.00585607 prot_G00137 [chloroplast] + 0.00852701 prot_G00232 [chloroplast] + 0.0043989 prot_G00284 [chloroplast] + 0.00411388 prot_G00503 [chloroplast] + 0.00354605 prot_G00579 [chloroplast] + 0.0105973 prot_G00800 [chloroplast] + 0.00334461 prot_G00816 [chloroplast] + 0.00747528 prot_G01199 [chloroplast] + 0.0033811 prot_G01568 [chloroplast] + 0.0170967 prot_G01601 [chloroplast] + 0.0266649 prot_G01619 [chloroplast] + 0.0118793 prot_G01761 [chloroplast] + 0.0144323 prot_P56761 [chloroplast] + 0.00342562 prot_P56779 [chloroplast] + 0.00150243 prot_P56781 [chloroplast] + 0.0025454 prot_P56782 [chloroplast] + 0.00239724 prot_P56790 [chloroplast] + 0.00163125 prot_P60129 [chloroplast] + 0.00139477 prot_P61839 [chloroplast] + 0.00161446 prot_P62095 [chloroplast] + 0.00152104 prot_P62100 [chloroplast] + 0.00138054 prot_P62109 [chloroplast] + 0.00172321 prot_P62113 [chloroplast] => O2, oxygen [chloroplast] + 4 H+, proton [thylakoidLumen] + 2 Plastoquinol-9 [chloroplast]
   Genes: ATTanz_1_CG10500 and ATTanz_1_CG10940 and ATTanz_1_CG11030 and ATTanz_1_CG12230 and ATTanz_1_1G15490 and ATTanz_1_1G42390 and ATTanz_1_1G59910 and ATTanz_1_1G70640 and ATTanz_1_2G14190 and ATTanz_1_2G29960 and ATTanz_1_3G30260 and ATTanz_1_3G46540 and ATTanz_1_4G14150 and AtCg00070 and AtCg00080 and AtCg00220 and AtCg00270 and AtCg00300 and AtCg00550 and AtCg00560 and AtCg00570 and AtCg00580 and AtCg00690 and AtCg00700

3074. photosystem II, EC 1.10.3.9
   2 H2O, water [chloroplast] + 4 H+, proton [chloroplast] + 4 Photon [chloroplast] + 2 Plastoquinone-9 [chloroplast] + 0.00847227 prot_G00024 [chloroplast] + 0.00585607 prot_G00137 [chloroplast] + 0.00852701 prot_G00232 [chloroplast] + 0.0043989 prot_G00284 [chloroplast] + 0.00411388 prot_G00503 [chloroplast] + 0.00354605 prot_G00579 [chloroplast] + 0.0105973 prot_G00800 [chloroplast] + 0.00334461 prot_G00816 [chloroplast] + 0.00747528 prot_G01199 [chloroplast] + 0.0266649 prot_G01619 [chloroplast] + 0.0033811 prot_G01636 [chloroplast] + 0.0170967 prot_G01639 [chloroplast] + 0.0118793 prot_G01761 [chloroplast] + 0.0144323 prot_P56761 [chloroplast] + 0.00342562 prot_P56779 [chloroplast] + 0.00150243 prot_P56781 [chloroplast] + 0.0025454 prot_P56782 [chloroplast] + 0.00239724 prot_P56790 [chloroplast] + 0.00163125 prot_P60129 [chloroplast] + 0.00139477 prot_P61839 [chloroplast] + 0.00161446 prot_P62095 [chloroplast] + 0.00152104 prot_P62100 [chloroplast] + 0.00138054 prot_P62109 [chloroplast] + 0.00172321 prot_P62113 [chloroplast] => O2, oxygen [chloroplast] + 4 H+, proton [thylakoidLumen] + 2 Plastoquinol-9 [chloroplast]
   Genes: ATTanz_1_CG10500 and ATTanz_1_CG10930 and ATTanz_1_CG11040 and ATTanz_1_CG12230 and ATTanz_1_1G15490 and ATTanz_1_1G42390 and ATTanz_1_1G59910 and ATTanz_1_1G70640 and ATTanz_1_2G14190 and ATTanz_1_2G29960 and ATTanz_1_3G30260 and ATTanz_1_3G46540 and ATTanz_1_4G14150 and AtCg00070 and AtCg00080 and AtCg00220 and AtCg00270 and AtCg00300 and AtCg00550 and AtCg00560 and AtCg00570 and AtCg00580 and AtCg00690 and AtCg00700

3075. photosystem II, EC 1.10.3.9
   2 H2O, water [chloroplast] + 4 H+, proton [chloroplast] + 4 Photon [chloroplast] + 2 Plastoquinone-9 [chloroplast] + 0.00847227 prot_G00024 [chloroplast] + 0.00585607 prot_G00137 [chloroplast] + 0.00852701 prot_G00232 [chloroplast] + 0.0043989 prot_G00284 [chloroplast] + 0.00411388 prot_G00503 [chloroplast] + 0.00354605 prot_G00579 [chloroplast] + 0.0105973 prot_G00800 [chloroplast] + 0.00334461 prot_G00816 [chloroplast] + 0.00747528 prot_G01199 [chloroplast] + 0.0033811 prot_G01568 [chloroplast] + 0.0170967 prot_G01639 [chloroplast] + 0.0266649 prot_G01696 [chloroplast] + 0.0118793 prot_G01761 [chloroplast] + 0.0144323 prot_P56761 [chloroplast] + 0.00342562 prot_P56779 [chloroplast] + 0.00150243 prot_P56781 [chloroplast] + 0.0025454 prot_P56782 [chloroplast] + 0.00239724 prot_P56790 [chloroplast] + 0.00163125 prot_P60129 [chloroplast] + 0.00139477 prot_P61839 [chloroplast] + 0.00161446 prot_P62095 [chloroplast] + 0.00152104 prot_P62100 [chloroplast] + 0.00138054 prot_P62109 [chloroplast] + 0.00172321 prot_P62113 [chloroplast] => O2, oxygen [chloroplast] + 4 H+, proton [thylakoidLumen] + 2 Plastoquinol-9 [chloroplast]
   Genes: ATTanz_1_CG10590 and ATTanz_1_CG10930 and ATTanz_1_CG10940 and ATTanz_1_CG12230 and ATTanz_1_1G15490 and ATTanz_1_1G42390 and ATTanz_1_1G59910 and ATTanz_1_1G70640 and ATTanz_1_2G14190 and ATTanz_1_2G29960 and ATTanz_1_3G30260 and ATTanz_1_3G46540 and ATTanz_1_4G14150 and AtCg00070 and AtCg00080 and AtCg00220 and AtCg00270 and AtCg00300 and AtCg00550 and AtCg00560 and AtCg00570 and AtCg00580 and AtCg00690 and AtCg00700

3076. photosystem II, EC 1.10.3.9
   2 H2O, water [chloroplast] + 4 H+, proton [chloroplast] + 4 Photon [chloroplast] + 2 Plastoquinone-9 [chloroplast] + 0.00847227 prot_G00024 [chloroplast] + 0.00585607 prot_G00137 [chloroplast] + 0.00852701 prot_G00232 [chloroplast] + 0.0043989 prot_G00284 [chloroplast] + 0.00411388 prot_G00503 [chloroplast] + 0.00354605 prot_G00579 [chloroplast] + 0.0105973 prot_G00800 [chloroplast] + 0.00334461 prot_G00816 [chloroplast] + 0.00747528 prot_G01199 [chloroplast] + 0.0162694 prot_G01576 [chloroplast] + 0.0266649 prot_G01698 [chloroplast] + 0.0033811 prot_G01740 [chloroplast] + 0.0118793 prot_G01761 [chloroplast] + 0.0144323 prot_P56761 [chloroplast] + 0.00342562 prot_P56779 [chloroplast] + 0.00150243 prot_P56781 [chloroplast] + 0.0025454 prot_P56782 [chloroplast] + 0.00239724 prot_P56790 [chloroplast] + 0.00163125 prot_P60129 [chloroplast] + 0.00139477 prot_P61839 [chloroplast] + 0.00161446 prot_P62095 [chloroplast] + 0.00152104 prot_P62100 [chloroplast] + 0.00138054 prot_P62109 [chloroplast] + 0.00172321 prot_P62113 [chloroplast] => O2, oxygen [chloroplast] + 4 H+, proton [thylakoidLumen] + 2 Plastoquinol-9 [chloroplast]
   Genes: ATTanz_1_CG10540 and ATTanz_1_CG10730 and ATTanz_1_CG11160 and ATTanz_1_CG12230 and ATTanz_1_1G15490 and ATTanz_1_1G42390 and ATTanz_1_1G59910 and ATTanz_1_1G70640 and ATTanz_1_2G14190 and ATTanz_1_2G29960 and ATTanz_1_3G30260 and ATTanz_1_3G46540 and ATTanz_1_4G14150 and AtCg00070 and AtCg00080 and AtCg00220 and AtCg00270 and AtCg00300 and AtCg00550 and AtCg00560 and AtCg00570 and AtCg00580 and AtCg00690 and AtCg00700

3077. photosystem II, EC 1.10.3.9
   2 H2O, water [chloroplast] + 4 H+, proton [chloroplast] + 4 Photon [chloroplast] + 2 Plastoquinone-9 [chloroplast] + 0.00847227 prot_G00024 [chloroplast] + 0.00585607 prot_G00137 [chloroplast] + 0.00852701 prot_G00232 [chloroplast] + 0.0043989 prot_G00284 [chloroplast] + 0.00411388 prot_G00503 [chloroplast] + 0.00354605 prot_G00579 [chloroplast] + 0.0105973 prot_G00800 [chloroplast] + 0.00334461 prot_G00816 [chloroplast] + 0.00747528 prot_G01199 [chloroplast] + 0.0162694 prot_G01576 [chloroplast] + 0.0033811 prot_G01664 [chloroplast] + 0.0118793 prot_G01761 [chloroplast] + 0.014829 prot_G01779 [chloroplast] + 0.0144323 prot_P56761 [chloroplast] + 0.00342562 prot_P56779 [chloroplast] + 0.00150243 prot_P56781 [chloroplast] + 0.0025454 prot_P56782 [chloroplast] + 0.00239724 prot_P56790 [chloroplast] + 0.00163125 prot_P60129 [chloroplast] + 0.00139477 prot_P61839 [chloroplast] + 0.00161446 prot_P62095 [chloroplast] + 0.00152104 prot_P62100 [chloroplast] + 0.00138054 prot_P62109 [chloroplast] + 0.00172321 prot_P62113 [chloroplast] => O2, oxygen [chloroplast] + 4 H+, proton [thylakoidLumen] + 2 Plastoquinol-9 [chloroplast]
   Genes: ATTanz_1_CG10430 and ATTanz_1_CG10730 and ATTanz_1_CG11260 and ATTanz_1_CG12230 and ATTanz_1_1G15490 and ATTanz_1_1G42390 and ATTanz_1_1G59910 and ATTanz_1_1G70640 and ATTanz_1_2G14190 and ATTanz_1_2G29960 and ATTanz_1_3G30260 and ATTanz_1_3G46540 and ATTanz_1_4G14150 and AtCg00070 and AtCg00080 and AtCg00220 and AtCg00270 and AtCg00300 and AtCg00550 and AtCg00560 and AtCg00570 and AtCg00580 and AtCg00690 and AtCg00700

3078. photosystem II, EC 1.10.3.9
   2 H2O, water [chloroplast] + 4 H+, proton [chloroplast] + 4 Photon [chloroplast] + 2 Plastoquinone-9 [chloroplast] + 0.00847227 prot_G00024 [chloroplast] + 0.00585607 prot_G00137 [chloroplast] + 0.00852701 prot_G00232 [chloroplast] + 0.0043989 prot_G00284 [chloroplast] + 0.00411388 prot_G00503 [chloroplast] + 0.00354605 prot_G00579 [chloroplast] + 0.0105973 prot_G00800 [chloroplast] + 0.00334461 prot_G00816 [chloroplast] + 0.00747528 prot_G01199 [chloroplast] + 0.0033811 prot_G01568 [chloroplast] + 0.0170967 prot_G01639 [chloroplast] + 0.0266649 prot_G01698 [chloroplast] + 0.0118793 prot_G01761 [chloroplast] + 0.0144323 prot_P56761 [chloroplast] + 0.00342562 prot_P56779 [chloroplast] + 0.00150243 prot_P56781 [chloroplast] + 0.0025454 prot_P56782 [chloroplast] + 0.00239724 prot_P56790 [chloroplast] + 0.00163125 prot_P60129 [chloroplast] + 0.00139477 prot_P61839 [chloroplast] + 0.00161446 prot_P62095 [chloroplast] + 0.00152104 prot_P62100 [chloroplast] + 0.00138054 prot_P62109 [chloroplast] + 0.00172321 prot_P62113 [chloroplast] => O2, oxygen [chloroplast] + 4 H+, proton [thylakoidLumen] + 2 Plastoquinol-9 [chloroplast]
   Genes: ATTanz_1_CG10540 and ATTanz_1_CG10930 and ATTanz_1_CG10940 and ATTanz_1_CG12230 and ATTanz_1_1G15490 and ATTanz_1_1G42390 and ATTanz_1_1G59910 and ATTanz_1_1G70640 and ATTanz_1_2G14190 and ATTanz_1_2G29960 and ATTanz_1_3G30260 and ATTanz_1_3G46540 and ATTanz_1_4G14150 and AtCg00070 and AtCg00080 and AtCg00220 and AtCg00270 and AtCg00300 and AtCg00550 and AtCg00560 and AtCg00570 and AtCg00580 and AtCg00690 and AtCg00700

3079. photosystem II, EC 1.10.3.9
   2 H2O, water [chloroplast] + 4 H+, proton [chloroplast] + 4 Photon [chloroplast] + 2 Plastoquinone-9 [chloroplast] + 0.00847227 prot_G00024 [chloroplast] + 0.00585607 prot_G00137 [chloroplast] + 0.00852701 prot_G00232 [chloroplast] + 0.0043989 prot_G00284 [chloroplast] + 0.00411388 prot_G00503 [chloroplast] + 0.00354605 prot_G00579 [chloroplast] + 0.00334461 prot_G00816 [chloroplast] + 0.00721216 prot_G01079 [chloroplast] + 0.0106338 prot_G01365 [chloroplast] + 0.0118793 prot_G01575 [chloroplast] + 0.0033811 prot_G01684 [chloroplast] + 0.0266649 prot_G01696 [chloroplast] + 0.0170967 prot_G01717 [chloroplast] + 0.0144323 prot_P56761 [chloroplast] + 0.00342562 prot_P56779 [chloroplast] + 0.00150243 prot_P56781 [chloroplast] + 0.0025454 prot_P56782 [chloroplast] + 0.00239724 prot_P56790 [chloroplast] + 0.00163125 prot_P60129 [chloroplast] + 0.00139477 prot_P61839 [chloroplast] + 0.00161446 prot_P62095 [chloroplast] + 0.00152104 prot_P62100 [chloroplast] + 0.00138054 prot_P62109 [chloroplast] + 0.00172321 prot_P62113 [chloroplast] => O2, oxygen [chloroplast] + 4 H+, proton [thylakoidLumen] + 2 Plastoquinol-9 [chloroplast]
   Genes: ATTanz_1_CG10110 and ATTanz_1_CG10590 and ATTanz_1_CG11150 and ATTanz_1_CG11570 and ATTanz_1_1G15490 and ATTanz_1_1G42390 and ATTanz_1_1G59910 and ATTanz_1_1G70640 and ATTanz_1_2G14190 and ATTanz_1_2G29960 and ATTanz_1_3G30260 and ATTanz_1_4G28350 and ATTanz_1_5G66040 and AtCg00070 and AtCg00080 and AtCg00220 and AtCg00270 and AtCg00300 and AtCg00550 and AtCg00560 and AtCg00570 and AtCg00580 and AtCg00690 and AtCg00700

3080. photosystem II, EC 1.10.3.9
   2 H2O, water [chloroplast] + 4 H+, proton [chloroplast] + 4 Photon [chloroplast] + 2 Plastoquinone-9 [chloroplast] + 0.00847227 prot_G00024 [chloroplast] + 0.00585607 prot_G00137 [chloroplast] + 0.00852701 prot_G00232 [chloroplast] + 0.0043989 prot_G00284 [chloroplast] + 0.00411388 prot_G00503 [chloroplast] + 0.00354605 prot_G00579 [chloroplast] + 0.0105973 prot_G00800 [chloroplast] + 0.00334461 prot_G00816 [chloroplast] + 0.00747528 prot_G01199 [chloroplast] + 0.0033811 prot_G01568 [chloroplast] + 0.0170967 prot_G01601 [chloroplast] + 0.0118793 prot_G01761 [chloroplast] + 0.014829 prot_G01779 [chloroplast] + 0.0144323 prot_P56761 [chloroplast] + 0.00342562 prot_P56779 [chloroplast] + 0.00150243 prot_P56781 [chloroplast] + 0.0025454 prot_P56782 [chloroplast] + 0.00239724 prot_P56790 [chloroplast] + 0.00163125 prot_P60129 [chloroplast] + 0.00139477 prot_P61839 [chloroplast] + 0.00161446 prot_P62095 [chloroplast] + 0.00152104 prot_P62100 [chloroplast] + 0.00138054 prot_P62109 [chloroplast] + 0.00172321 prot_P62113 [chloroplast] => O2, oxygen [chloroplast] + 4 H+, proton [thylakoidLumen] + 2 Plastoquinol-9 [chloroplast]
   Genes: ATTanz_1_CG10430 and ATTanz_1_CG10940 and ATTanz_1_CG11030 and ATTanz_1_CG12230 and ATTanz_1_1G15490 and ATTanz_1_1G42390 and ATTanz_1_1G59910 and ATTanz_1_1G70640 and ATTanz_1_2G14190 and ATTanz_1_2G29960 and ATTanz_1_3G30260 and ATTanz_1_3G46540 and ATTanz_1_4G14150 and AtCg00070 and AtCg00080 and AtCg00220 and AtCg00270 and AtCg00300 and AtCg00550 and AtCg00560 and AtCg00570 and AtCg00580 and AtCg00690 and AtCg00700

3081. photosystem II, EC 1.10.3.9
   2 H2O, water [chloroplast] + 4 H+, proton [chloroplast] + 4 Photon [chloroplast] + 2 Plastoquinone-9 [chloroplast] + 0.00847227 prot_G00024 [chloroplast] + 0.00585607 prot_G00137 [chloroplast] + 0.00852701 prot_G00232 [chloroplast] + 0.0043989 prot_G00284 [chloroplast] + 0.00411388 prot_G00503 [chloroplast] + 0.00354605 prot_G00579 [chloroplast] + 0.0105973 prot_G00800 [chloroplast] + 0.00334461 prot_G00816 [chloroplast] + 0.00747528 prot_G01199 [chloroplast] + 0.0033811 prot_G01636 [chloroplast] + 0.0170967 prot_G01639 [chloroplast] + 0.0118793 prot_G01761 [chloroplast] + 0.014829 prot_G01779 [chloroplast] + 0.0144323 prot_P56761 [chloroplast] + 0.00342562 prot_P56779 [chloroplast] + 0.00150243 prot_P56781 [chloroplast] + 0.0025454 prot_P56782 [chloroplast] + 0.00239724 prot_P56790 [chloroplast] + 0.00163125 prot_P60129 [chloroplast] + 0.00139477 prot_P61839 [chloroplast] + 0.00161446 prot_P62095 [chloroplast] + 0.00152104 prot_P62100 [chloroplast] + 0.00138054 prot_P62109 [chloroplast] + 0.00172321 prot_P62113 [chloroplast] => O2, oxygen [chloroplast] + 4 H+, proton [thylakoidLumen] + 2 Plastoquinol-9 [chloroplast]
   Genes: ATTanz_1_CG10430 and ATTanz_1_CG10930 and ATTanz_1_CG11040 and ATTanz_1_CG12230 and ATTanz_1_1G15490 and ATTanz_1_1G42390 and ATTanz_1_1G59910 and ATTanz_1_1G70640 and ATTanz_1_2G14190 and ATTanz_1_2G29960 and ATTanz_1_3G30260 and ATTanz_1_3G46540 and ATTanz_1_4G14150 and AtCg00070 and AtCg00080 and AtCg00220 and AtCg00270 and AtCg00300 and AtCg00550 and AtCg00560 and AtCg00570 and AtCg00580 and AtCg00690 and AtCg00700

3082. photosystem II, EC 1.10.3.9
   2 H2O, water [chloroplast] + 4 H+, proton [chloroplast] + 4 Photon [chloroplast] + 2 Plastoquinone-9 [chloroplast] + 0.00847227 prot_G00024 [chloroplast] + 0.00585607 prot_G00137 [chloroplast] + 0.00852701 prot_G00232 [chloroplast] + 0.0043989 prot_G00284 [chloroplast] + 0.00411388 prot_G00503 [chloroplast] + 0.00354605 prot_G00579 [chloroplast] + 0.0105973 prot_G00800 [chloroplast] + 0.00334461 prot_G00816 [chloroplast] + 0.00747528 prot_G01199 [chloroplast] + 0.0162694 prot_G01576 [chloroplast] + 0.0266649 prot_G01619 [chloroplast] + 0.0033811 prot_G01740 [chloroplast] + 0.0118793 prot_G01761 [chloroplast] + 0.0144323 prot_P56761 [chloroplast] + 0.00342562 prot_P56779 [chloroplast] + 0.00150243 prot_P56781 [chloroplast] + 0.0025454 prot_P56782 [chloroplast] + 0.00239724 prot_P56790 [chloroplast] + 0.00163125 prot_P60129 [chloroplast] + 0.00139477 prot_P61839 [chloroplast] + 0.00161446 prot_P62095 [chloroplast] + 0.00152104 prot_P62100 [chloroplast] + 0.00138054 prot_P62109 [chloroplast] + 0.00172321 prot_P62113 [chloroplast] => O2, oxygen [chloroplast] + 4 H+, proton [thylakoidLumen] + 2 Plastoquinol-9 [chloroplast]
   Genes: ATTanz_1_CG10500 and ATTanz_1_CG10730 and ATTanz_1_CG11160 and ATTanz_1_CG12230 and ATTanz_1_1G15490 and ATTanz_1_1G42390 and ATTanz_1_1G59910 and ATTanz_1_1G70640 and ATTanz_1_2G14190 and ATTanz_1_2G29960 and ATTanz_1_3G30260 and ATTanz_1_3G46540 and ATTanz_1_4G14150 and AtCg00070 and AtCg00080 and AtCg00220 and AtCg00270 and AtCg00300 and AtCg00550 and AtCg00560 and AtCg00570 and AtCg00580 and AtCg00690 and AtCg00700

3083. photosystem II, EC 1.10.3.9
   2 H2O, water [chloroplast] + 4 H+, proton [chloroplast] + 4 Photon [chloroplast] + 2 Plastoquinone-9 [chloroplast] + 0.00847227 prot_G00024 [chloroplast] + 0.00585607 prot_G00137 [chloroplast] + 0.00852701 prot_G00232 [chloroplast] + 0.0043989 prot_G00284 [chloroplast] + 0.00411388 prot_G00503 [chloroplast] + 0.00354605 prot_G00579 [chloroplast] + 0.0105973 prot_G00800 [chloroplast] + 0.00334461 prot_G00816 [chloroplast] + 0.00747528 prot_G01199 [chloroplast] + 0.0033811 prot_G01568 [chloroplast] + 0.0266649 prot_G01619 [chloroplast] + 0.0170967 prot_G01639 [chloroplast] + 0.0118793 prot_G01761 [chloroplast] + 0.0144323 prot_P56761 [chloroplast] + 0.00342562 prot_P56779 [chloroplast] + 0.00150243 prot_P56781 [chloroplast] + 0.0025454 prot_P56782 [chloroplast] + 0.00239724 prot_P56790 [chloroplast] + 0.00163125 prot_P60129 [chloroplast] + 0.00139477 prot_P61839 [chloroplast] + 0.00161446 prot_P62095 [chloroplast] + 0.00152104 prot_P62100 [chloroplast] + 0.00138054 prot_P62109 [chloroplast] + 0.00172321 prot_P62113 [chloroplast] => O2, oxygen [chloroplast] + 4 H+, proton [thylakoidLumen] + 2 Plastoquinol-9 [chloroplast]
   Genes: ATTanz_1_CG10500 and ATTanz_1_CG10930 and ATTanz_1_CG10940 and ATTanz_1_CG12230 and ATTanz_1_1G15490 and ATTanz_1_1G42390 and ATTanz_1_1G59910 and ATTanz_1_1G70640 and ATTanz_1_2G14190 and ATTanz_1_2G29960 and ATTanz_1_3G30260 and ATTanz_1_3G46540 and ATTanz_1_4G14150 and AtCg00070 and AtCg00080 and AtCg00220 and AtCg00270 and AtCg00300 and AtCg00550 and AtCg00560 and AtCg00570 and AtCg00580 and AtCg00690 and AtCg00700

3084. photosystem II, EC 1.10.3.9
   2 H2O, water [chloroplast] + 4 H+, proton [chloroplast] + 4 Photon [chloroplast] + 2 Plastoquinone-9 [chloroplast] + 0.00847227 prot_G00024 [chloroplast] + 0.00585607 prot_G00137 [chloroplast] + 0.00852701 prot_G00232 [chloroplast] + 0.0043989 prot_G00284 [chloroplast] + 0.00411388 prot_G00503 [chloroplast] + 0.00354605 prot_G00579 [chloroplast] + 0.0105973 prot_G00800 [chloroplast] + 0.00334461 prot_G00816 [chloroplast] + 0.00747528 prot_G01199 [chloroplast] + 0.0162694 prot_G01576 [chloroplast] + 0.0033811 prot_G01636 [chloroplast] + 0.0266649 prot_G01696 [chloroplast] + 0.0118793 prot_G01761 [chloroplast] + 0.0144323 prot_P56761 [chloroplast] + 0.00342562 prot_P56779 [chloroplast] + 0.00150243 prot_P56781 [chloroplast] + 0.0025454 prot_P56782 [chloroplast] + 0.00239724 prot_P56790 [chloroplast] + 0.00163125 prot_P60129 [chloroplast] + 0.00139477 prot_P61839 [chloroplast] + 0.00161446 prot_P62095 [chloroplast] + 0.00152104 prot_P62100 [chloroplast] + 0.00138054 prot_P62109 [chloroplast] + 0.00172321 prot_P62113 [chloroplast] => O2, oxygen [chloroplast] + 4 H+, proton [thylakoidLumen] + 2 Plastoquinol-9 [chloroplast]
   Genes: ATTanz_1_CG10590 and ATTanz_1_CG10730 and ATTanz_1_CG11040 and ATTanz_1_CG12230 and ATTanz_1_1G15490 and ATTanz_1_1G42390 and ATTanz_1_1G59910 and ATTanz_1_1G70640 and ATTanz_1_2G14190 and ATTanz_1_2G29960 and ATTanz_1_3G30260 and ATTanz_1_3G46540 and ATTanz_1_4G14150 and AtCg00070 and AtCg00080 and AtCg00220 and AtCg00270 and AtCg00300 and AtCg00550 and AtCg00560 and AtCg00570 and AtCg00580 and AtCg00690 and AtCg00700

3085. photosystem II, EC 1.10.3.9
   2 H2O, water [chloroplast] + 4 H+, proton [chloroplast] + 4 Photon [chloroplast] + 2 Plastoquinone-9 [chloroplast] + 0.00847227 prot_G00024 [chloroplast] + 0.00585607 prot_G00137 [chloroplast] + 0.00852701 prot_G00232 [chloroplast] + 0.0043989 prot_G00284 [chloroplast] + 0.00411388 prot_G00503 [chloroplast] + 0.00354605 prot_G00579 [chloroplast] + 0.0105973 prot_G00800 [chloroplast] + 0.00334461 prot_G00816 [chloroplast] + 0.00747528 prot_G01199 [chloroplast] + 0.0162694 prot_G01576 [chloroplast] + 0.0033811 prot_G01740 [chloroplast] + 0.0118793 prot_G01761 [chloroplast] + 0.014829 prot_G01779 [chloroplast] + 0.0144323 prot_P56761 [chloroplast] + 0.00342562 prot_P56779 [chloroplast] + 0.00150243 prot_P56781 [chloroplast] + 0.0025454 prot_P56782 [chloroplast] + 0.00239724 prot_P56790 [chloroplast] + 0.00163125 prot_P60129 [chloroplast] + 0.00139477 prot_P61839 [chloroplast] + 0.00161446 prot_P62095 [chloroplast] + 0.00152104 prot_P62100 [chloroplast] + 0.00138054 prot_P62109 [chloroplast] + 0.00172321 prot_P62113 [chloroplast] => O2, oxygen [chloroplast] + 4 H+, proton [thylakoidLumen] + 2 Plastoquinol-9 [chloroplast]
   Genes: ATTanz_1_CG10430 and ATTanz_1_CG10730 and ATTanz_1_CG11160 and ATTanz_1_CG12230 and ATTanz_1_1G15490 and ATTanz_1_1G42390 and ATTanz_1_1G59910 and ATTanz_1_1G70640 and ATTanz_1_2G14190 and ATTanz_1_2G29960 and ATTanz_1_3G30260 and ATTanz_1_3G46540 and ATTanz_1_4G14150 and AtCg00070 and AtCg00080 and AtCg00220 and AtCg00270 and AtCg00300 and AtCg00550 and AtCg00560 and AtCg00570 and AtCg00580 and AtCg00690 and AtCg00700

3086. photosystem II, EC 1.10.3.9
   2 H2O, water [chloroplast] + 4 H+, proton [chloroplast] + 4 Photon [chloroplast] + 2 Plastoquinone-9 [chloroplast] + 0.00847227 prot_G00024 [chloroplast] + 0.00585607 prot_G00137 [chloroplast] + 0.00852701 prot_G00232 [chloroplast] + 0.0043989 prot_G00284 [chloroplast] + 0.00411388 prot_G00503 [chloroplast] + 0.00354605 prot_G00579 [chloroplast] + 0.0105973 prot_G00800 [chloroplast] + 0.00334461 prot_G00816 [chloroplast] + 0.00747528 prot_G01199 [chloroplast] + 0.0162694 prot_G01576 [chloroplast] + 0.0033811 prot_G01636 [chloroplast] + 0.0266649 prot_G01698 [chloroplast] + 0.0118793 prot_G01761 [chloroplast] + 0.0144323 prot_P56761 [chloroplast] + 0.00342562 prot_P56779 [chloroplast] + 0.00150243 prot_P56781 [chloroplast] + 0.0025454 prot_P56782 [chloroplast] + 0.00239724 prot_P56790 [chloroplast] + 0.00163125 prot_P60129 [chloroplast] + 0.00139477 prot_P61839 [chloroplast] + 0.00161446 prot_P62095 [chloroplast] + 0.00152104 prot_P62100 [chloroplast] + 0.00138054 prot_P62109 [chloroplast] + 0.00172321 prot_P62113 [chloroplast] => O2, oxygen [chloroplast] + 4 H+, proton [thylakoidLumen] + 2 Plastoquinol-9 [chloroplast]
   Genes: ATTanz_1_CG10540 and ATTanz_1_CG10730 and ATTanz_1_CG11040 and ATTanz_1_CG12230 and ATTanz_1_1G15490 and ATTanz_1_1G42390 and ATTanz_1_1G59910 and ATTanz_1_1G70640 and ATTanz_1_2G14190 and ATTanz_1_2G29960 and ATTanz_1_3G30260 and ATTanz_1_3G46540 and ATTanz_1_4G14150 and AtCg00070 and AtCg00080 and AtCg00220 and AtCg00270 and AtCg00300 and AtCg00550 and AtCg00560 and AtCg00570 and AtCg00580 and AtCg00690 and AtCg00700

3087. photosystem II, EC 1.10.3.9
   2 H2O, water [chloroplast] + 4 H+, proton [chloroplast] + 4 Photon [chloroplast] + 2 Plastoquinone-9 [chloroplast] + 0.00847227 prot_G00024 [chloroplast] + 0.00585607 prot_G00137 [chloroplast] + 0.00852701 prot_G00232 [chloroplast] + 0.0043989 prot_G00284 [chloroplast] + 0.00411388 prot_G00503 [chloroplast] + 0.00354605 prot_G00579 [chloroplast] + 0.0105973 prot_G00800 [chloroplast] + 0.00334461 prot_G00816 [chloroplast] + 0.00747528 prot_G01199 [chloroplast] + 0.0033811 prot_G01568 [chloroplast] + 0.0170967 prot_G01639 [chloroplast] + 0.0118793 prot_G01761 [chloroplast] + 0.014829 prot_G01779 [chloroplast] + 0.0144323 prot_P56761 [chloroplast] + 0.00342562 prot_P56779 [chloroplast] + 0.00150243 prot_P56781 [chloroplast] + 0.0025454 prot_P56782 [chloroplast] + 0.00239724 prot_P56790 [chloroplast] + 0.00163125 prot_P60129 [chloroplast] + 0.00139477 prot_P61839 [chloroplast] + 0.00161446 prot_P62095 [chloroplast] + 0.00152104 prot_P62100 [chloroplast] + 0.00138054 prot_P62109 [chloroplast] + 0.00172321 prot_P62113 [chloroplast] => O2, oxygen [chloroplast] + 4 H+, proton [thylakoidLumen] + 2 Plastoquinol-9 [chloroplast]
   Genes: ATTanz_1_CG10430 and ATTanz_1_CG10930 and ATTanz_1_CG10940 and ATTanz_1_CG12230 and ATTanz_1_1G15490 and ATTanz_1_1G42390 and ATTanz_1_1G59910 and ATTanz_1_1G70640 and ATTanz_1_2G14190 and ATTanz_1_2G29960 and ATTanz_1_3G30260 and ATTanz_1_3G46540 and ATTanz_1_4G14150 and AtCg00070 and AtCg00080 and AtCg00220 and AtCg00270 and AtCg00300 and AtCg00550 and AtCg00560 and AtCg00570 and AtCg00580 and AtCg00690 and AtCg00700

3088. photosystem II, EC 1.10.3.9
   2 H2O, water [chloroplast] + 4 H+, proton [chloroplast] + 4 Photon [chloroplast] + 2 Plastoquinone-9 [chloroplast] + 0.00847227 prot_G00024 [chloroplast] + 0.00585607 prot_G00137 [chloroplast] + 0.00852701 prot_G00232 [chloroplast] + 0.0043989 prot_G00284 [chloroplast] + 0.00411388 prot_G00503 [chloroplast] + 0.00354605 prot_G00579 [chloroplast] + 0.0105973 prot_G00800 [chloroplast] + 0.00334461 prot_G00816 [chloroplast] + 0.00747528 prot_G01199 [chloroplast] + 0.0162694 prot_G01576 [chloroplast] + 0.0266649 prot_G01619 [chloroplast] + 0.0033811 prot_G01636 [chloroplast] + 0.0118793 prot_G01761 [chloroplast] + 0.0144323 prot_P56761 [chloroplast] + 0.00342562 prot_P56779 [chloroplast] + 0.00150243 prot_P56781 [chloroplast] + 0.0025454 prot_P56782 [chloroplast] + 0.00239724 prot_P56790 [chloroplast] + 0.00163125 prot_P60129 [chloroplast] + 0.00139477 prot_P61839 [chloroplast] + 0.00161446 prot_P62095 [chloroplast] + 0.00152104 prot_P62100 [chloroplast] + 0.00138054 prot_P62109 [chloroplast] + 0.00172321 prot_P62113 [chloroplast] => O2, oxygen [chloroplast] + 4 H+, proton [thylakoidLumen] + 2 Plastoquinol-9 [chloroplast]
   Genes: ATTanz_1_CG10500 and ATTanz_1_CG10730 and ATTanz_1_CG11040 and ATTanz_1_CG12230 and ATTanz_1_1G15490 and ATTanz_1_1G42390 and ATTanz_1_1G59910 and ATTanz_1_1G70640 and ATTanz_1_2G14190 and ATTanz_1_2G29960 and ATTanz_1_3G30260 and ATTanz_1_3G46540 and ATTanz_1_4G14150 and AtCg00070 and AtCg00080 and AtCg00220 and AtCg00270 and AtCg00300 and AtCg00550 and AtCg00560 and AtCg00570 and AtCg00580 and AtCg00690 and AtCg00700

3089. photosystem II, EC 1.10.3.9
   2 H2O, water [chloroplast] + 4 H+, proton [chloroplast] + 4 Photon [chloroplast] + 2 Plastoquinone-9 [chloroplast] + 0.00847227 prot_G00024 [chloroplast] + 0.00585607 prot_G00137 [chloroplast] + 0.00852701 prot_G00232 [chloroplast] + 0.0043989 prot_G00284 [chloroplast] + 0.00411388 prot_G00503 [chloroplast] + 0.00354605 prot_G00579 [chloroplast] + 0.0105973 prot_G00800 [chloroplast] + 0.00334461 prot_G00816 [chloroplast] + 0.00747528 prot_G01199 [chloroplast] + 0.0033811 prot_G01568 [chloroplast] + 0.0162694 prot_G01576 [chloroplast] + 0.0266649 prot_G01696 [chloroplast] + 0.0118793 prot_G01761 [chloroplast] + 0.0144323 prot_P56761 [chloroplast] + 0.00342562 prot_P56779 [chloroplast] + 0.00150243 prot_P56781 [chloroplast] + 0.0025454 prot_P56782 [chloroplast] + 0.00239724 prot_P56790 [chloroplast] + 0.00163125 prot_P60129 [chloroplast] + 0.00139477 prot_P61839 [chloroplast] + 0.00161446 prot_P62095 [chloroplast] + 0.00152104 prot_P62100 [chloroplast] + 0.00138054 prot_P62109 [chloroplast] + 0.00172321 prot_P62113 [chloroplast] => O2, oxygen [chloroplast] + 4 H+, proton [thylakoidLumen] + 2 Plastoquinol-9 [chloroplast]
   Genes: ATTanz_1_CG10590 and ATTanz_1_CG10730 and ATTanz_1_CG10940 and ATTanz_1_CG12230 and ATTanz_1_1G15490 and ATTanz_1_1G42390 and ATTanz_1_1G59910 and ATTanz_1_1G70640 and ATTanz_1_2G14190 and ATTanz_1_2G29960 and ATTanz_1_3G30260 and ATTanz_1_3G46540 and ATTanz_1_4G14150 and AtCg00070 and AtCg00080 and AtCg00220 and AtCg00270 and AtCg00300 and AtCg00550 and AtCg00560 and AtCg00570 and AtCg00580 and AtCg00690 and AtCg00700

3090. photosystem II, EC 1.10.3.9
   2 H2O, water [chloroplast] + 4 H+, proton [chloroplast] + 4 Photon [chloroplast] + 2 Plastoquinone-9 [chloroplast] + 0.00847227 prot_G00024 [chloroplast] + 0.00585607 prot_G00137 [chloroplast] + 0.00852701 prot_G00232 [chloroplast] + 0.0043989 prot_G00284 [chloroplast] + 0.00411388 prot_G00503 [chloroplast] + 0.00354605 prot_G00579 [chloroplast] + 0.00334461 prot_G00816 [chloroplast] + 0.00721216 prot_G01079 [chloroplast] + 0.0106338 prot_G01365 [chloroplast] + 0.0118793 prot_G01575 [chloroplast] + 0.0266649 prot_G01619 [chloroplast] + 0.0170967 prot_G01731 [chloroplast] + 0.0033811 prot_G01765 [chloroplast] + 0.0144323 prot_P56761 [chloroplast] + 0.00342562 prot_P56779 [chloroplast] + 0.00150243 prot_P56781 [chloroplast] + 0.0025454 prot_P56782 [chloroplast] + 0.00239724 prot_P56790 [chloroplast] + 0.00163125 prot_P60129 [chloroplast] + 0.00139477 prot_P61839 [chloroplast] + 0.00161446 prot_P62095 [chloroplast] + 0.00152104 prot_P62100 [chloroplast] + 0.00138054 prot_P62109 [chloroplast] + 0.00172321 prot_P62113 [chloroplast] => O2, oxygen [chloroplast] + 4 H+, proton [thylakoidLumen] + 2 Plastoquinol-9 [chloroplast]
   Genes: ATTanz_1_CG10110 and ATTanz_1_CG10500 and ATTanz_1_CG11360 and ATTanz_1_CG11450 and ATTanz_1_1G15490 and ATTanz_1_1G42390 and ATTanz_1_1G59910 and ATTanz_1_1G70640 and ATTanz_1_2G14190 and ATTanz_1_2G29960 and ATTanz_1_3G30260 and ATTanz_1_4G28350 and ATTanz_1_5G66040 and AtCg00070 and AtCg00080 and AtCg00220 and AtCg00270 and AtCg00300 and AtCg00550 and AtCg00560 and AtCg00570 and AtCg00580 and AtCg00690 and AtCg00700

3091. photosystem II, EC 1.10.3.9
   2 H2O, water [chloroplast] + 4 H+, proton [chloroplast] + 4 Photon [chloroplast] + 2 Plastoquinone-9 [chloroplast] + 0.00847227 prot_G00024 [chloroplast] + 0.00585607 prot_G00137 [chloroplast] + 0.00852701 prot_G00232 [chloroplast] + 0.0043989 prot_G00284 [chloroplast] + 0.00411388 prot_G00503 [chloroplast] + 0.00354605 prot_G00579 [chloroplast] + 0.0105973 prot_G00800 [chloroplast] + 0.00334461 prot_G00816 [chloroplast] + 0.00747528 prot_G01199 [chloroplast] + 0.0033811 prot_G01568 [chloroplast] + 0.0162694 prot_G01576 [chloroplast] + 0.0266649 prot_G01698 [chloroplast] + 0.0118793 prot_G01761 [chloroplast] + 0.0144323 prot_P56761 [chloroplast] + 0.00342562 prot_P56779 [chloroplast] + 0.00150243 prot_P56781 [chloroplast] + 0.0025454 prot_P56782 [chloroplast] + 0.00239724 prot_P56790 [chloroplast] + 0.00163125 prot_P60129 [chloroplast] + 0.00139477 prot_P61839 [chloroplast] + 0.00161446 prot_P62095 [chloroplast] + 0.00152104 prot_P62100 [chloroplast] + 0.00138054 prot_P62109 [chloroplast] + 0.00172321 prot_P62113 [chloroplast] => O2, oxygen [chloroplast] + 4 H+, proton [thylakoidLumen] + 2 Plastoquinol-9 [chloroplast]
   Genes: ATTanz_1_CG10540 and ATTanz_1_CG10730 and ATTanz_1_CG10940 and ATTanz_1_CG12230 and ATTanz_1_1G15490 and ATTanz_1_1G42390 and ATTanz_1_1G59910 and ATTanz_1_1G70640 and ATTanz_1_2G14190 and ATTanz_1_2G29960 and ATTanz_1_3G30260 and ATTanz_1_3G46540 and ATTanz_1_4G14150 and AtCg00070 and AtCg00080 and AtCg00220 and AtCg00270 and AtCg00300 and AtCg00550 and AtCg00560 and AtCg00570 and AtCg00580 and AtCg00690 and AtCg00700

3092. photosystem II, EC 1.10.3.9
   2 H2O, water [chloroplast] + 4 H+, proton [chloroplast] + 4 Photon [chloroplast] + 2 Plastoquinone-9 [chloroplast] + 0.00847227 prot_G00024 [chloroplast] + 0.00585607 prot_G00137 [chloroplast] + 0.00852701 prot_G00232 [chloroplast] + 0.0043989 prot_G00284 [chloroplast] + 0.00411388 prot_G00503 [chloroplast] + 0.00354605 prot_G00579 [chloroplast] + 0.0105973 prot_G00800 [chloroplast] + 0.00334461 prot_G00816 [chloroplast] + 0.00747528 prot_G01199 [chloroplast] + 0.0162694 prot_G01576 [chloroplast] + 0.0033811 prot_G01636 [chloroplast] + 0.0118793 prot_G01761 [chloroplast] + 0.014829 prot_G01779 [chloroplast] + 0.0144323 prot_P56761 [chloroplast] + 0.00342562 prot_P56779 [chloroplast] + 0.00150243 prot_P56781 [chloroplast] + 0.0025454 prot_P56782 [chloroplast] + 0.00239724 prot_P56790 [chloroplast] + 0.00163125 prot_P60129 [chloroplast] + 0.00139477 prot_P61839 [chloroplast] + 0.00161446 prot_P62095 [chloroplast] + 0.00152104 prot_P62100 [chloroplast] + 0.00138054 prot_P62109 [chloroplast] + 0.00172321 prot_P62113 [chloroplast] => O2, oxygen [chloroplast] + 4 H+, proton [thylakoidLumen] + 2 Plastoquinol-9 [chloroplast]
   Genes: ATTanz_1_CG10430 and ATTanz_1_CG10730 and ATTanz_1_CG11040 and ATTanz_1_CG12230 and ATTanz_1_1G15490 and ATTanz_1_1G42390 and ATTanz_1_1G59910 and ATTanz_1_1G70640 and ATTanz_1_2G14190 and ATTanz_1_2G29960 and ATTanz_1_3G30260 and ATTanz_1_3G46540 and ATTanz_1_4G14150 and AtCg00070 and AtCg00080 and AtCg00220 and AtCg00270 and AtCg00300 and AtCg00550 and AtCg00560 and AtCg00570 and AtCg00580 and AtCg00690 and AtCg00700

3093. photosystem II, EC 1.10.3.9
   2 H2O, water [chloroplast] + 4 H+, proton [chloroplast] + 4 Photon [chloroplast] + 2 Plastoquinone-9 [chloroplast] + 0.00847227 prot_G00024 [chloroplast] + 0.00585607 prot_G00137 [chloroplast] + 0.00852701 prot_G00232 [chloroplast] + 0.0043989 prot_G00284 [chloroplast] + 0.00411388 prot_G00503 [chloroplast] + 0.00354605 prot_G00579 [chloroplast] + 0.0105973 prot_G00800 [chloroplast] + 0.00334461 prot_G00816 [chloroplast] + 0.00747528 prot_G01199 [chloroplast] + 0.0033811 prot_G01568 [chloroplast] + 0.0162694 prot_G01576 [chloroplast] + 0.0266649 prot_G01619 [chloroplast] + 0.0118793 prot_G01761 [chloroplast] + 0.0144323 prot_P56761 [chloroplast] + 0.00342562 prot_P56779 [chloroplast] + 0.00150243 prot_P56781 [chloroplast] + 0.0025454 prot_P56782 [chloroplast] + 0.00239724 prot_P56790 [chloroplast] + 0.00163125 prot_P60129 [chloroplast] + 0.00139477 prot_P61839 [chloroplast] + 0.00161446 prot_P62095 [chloroplast] + 0.00152104 prot_P62100 [chloroplast] + 0.00138054 prot_P62109 [chloroplast] + 0.00172321 prot_P62113 [chloroplast] => O2, oxygen [chloroplast] + 4 H+, proton [thylakoidLumen] + 2 Plastoquinol-9 [chloroplast]
   Genes: ATTanz_1_CG10500 and ATTanz_1_CG10730 and ATTanz_1_CG10940 and ATTanz_1_CG12230 and ATTanz_1_1G15490 and ATTanz_1_1G42390 and ATTanz_1_1G59910 and ATTanz_1_1G70640 and ATTanz_1_2G14190 and ATTanz_1_2G29960 and ATTanz_1_3G30260 and ATTanz_1_3G46540 and ATTanz_1_4G14150 and AtCg00070 and AtCg00080 and AtCg00220 and AtCg00270 and AtCg00300 and AtCg00550 and AtCg00560 and AtCg00570 and AtCg00580 and AtCg00690 and AtCg00700